A KEGG organism pathway
Organism: Aeromonas sp. CU5 (Prokaryotes > Bacteria > other Gammaproteobacteria > Aeromonas)
Derived from the reference map by orthology, which does not show that the pathway is active here.

Reaction sequence 1
Step 1: L-Aspartate => Iminoaspartate. L-Aspartate + Oxygen <=> Iminoaspartate + Hydrogen peroxide (R00481, EC 1.4.3.16). Catalysed by L-aspartate oxidase: CK911_00665.
Step 2: Iminoaspartate => Quinolinate. Quinolinate + 2 H2O + Orthophosphate <=> Iminoaspartate + Glycerone phosphate (R04292, EC 2.5.1.72). Catalysed by quinolinate synthase: CK911_13415.
Step 3: Quinolinate => Nicotinate D-ribonucleotide. Nicotinate D-ribonucleotide + Diphosphate + CO2 <=> Quinolinate + 5-Phospho-alpha-D-ribose 1-diphosphate (R03348, EC 2.4.2.19). Catalysed by nicotinate-nucleotide pyrophosphorylase (carboxylating): CK911_14785.
Step 4: Nicotinate D-ribonucleotide <=> Deamino-NAD+. ATP + Nicotinate D-ribonucleotide <=> Diphosphate + Deamino-NAD+ (R03005, EC 2.7.7.18). Catalysed by nicotinate-nucleotide adenylyltransferase: CK911_12550.
Step 5: Deamino-NAD+ => NAD+. ATP + Deamino-NAD+ + L-Glutamine + H2O <=> AMP + Diphosphate + NAD+ + L-Glutamate (R00257, EC 6.3.5.1). Catalysed by NAD+ synthase (glutamine-hydrolysing): CK911_20010.

Further reactions
  Succinate semialdehyde => Succinate. Succinate semialdehyde + NAD+ + H2O <=> Succinate + NADH + H+ (R00713, EC 1.2.1.16). Catalysed by succinate-semialdehyde dehydrogenase / glutarate-semialdehyde dehydrogenase: gabD (CK911_02525).
  Succinate semialdehyde => Succinate. Succinate semialdehyde + NADP+ + H2O <=> Succinate + NADPH + H+ (R00714, EC 1.2.1.16, 1.2.1.79). Catalysed by succinate-semialdehyde dehydrogenase / glutarate-semialdehyde dehydrogenase: gabD.
  Nicotinate D-ribonucleotide <=> Nicotinate. Nicotinate D-ribonucleotide + Diphosphate + ADP + Orthophosphate <=> Nicotinate + 5-Phospho-alpha-D-ribose 1-diphosphate + ATP + H2O + H+ (R01724, EC 6.3.4.21). Catalysed by nicotinate phosphoribosyltransferase: pncB (CK911_16355).
  Nicotinate D-ribonucleotide => Nicotinate D-ribonucleoside. Nicotinate D-ribonucleotide + H2O <=> Nicotinate D-ribonucleoside + Orthophosphate (R03346, EC 3.1.3.5). Catalysed by 5'-nucleotidase: CK911_05300, CK911_11595; 5'-nucleotidase: CK911_04950; 5'/3'-nucleotidase: CK911_12975; 5'-nucleotidase / UDP-sugar diphosphatase: ushA (CK911_12140).
  Nicotinate D-ribonucleoside <=> Nicotinate. Nicotinate D-ribonucleoside + Orthophosphate <=> Nicotinate + alpha-D-Ribose 1-phosphate + H+ (R02295, EC 2.4.2.1). Catalysed by purine-nucleoside phosphorylase: deoD (CK911_02380), deoD (CK911_20070).
  Deamino-NAD+ => Nicotinate D-ribonucleotide. Deamino-NAD+ + H2O <=> AMP + Nicotinate D-ribonucleotide (R03004, EC 3.6.1.22, 3.6.1.9). Catalysed by NAD+ diphosphatase: CK911_00015; nucleoside triphosphate diphosphatase: CK911_13135.
  Nicotinamide => Nicotinate. Nicotinamide + H2O <=> Nicotinate + Ammonia (R01268, EC 3.5.1.19). Catalysed by nicotinamidase/pyrazinamidase: CK911_16350.
  NAD+ => Nicotinamide D-ribonucleotide. NAD+ + H2O <=> AMP + Nicotinamide D-ribonucleotide (R00103, EC 3.6.1.22, 3.6.1.9). Catalysed by NAD+ diphosphatase: CK911_00015; nucleoside triphosphate diphosphatase: CK911_13135.
  Nicotinamide D-ribonucleotide <=> NAD+. ATP + Nicotinamide D-ribonucleotide <=> Diphosphate + NAD+ (R00137, EC 2.7.7.18). Catalysed by nicotinate-nucleotide adenylyltransferase: CK911_12550.
  NAD+ => NADP+. ATP + NAD+ <=> ADP + NADP+ (R00104, EC 2.7.1.23). Catalysed by NAD+ kinase: CK911_10345.
  NAD+ => Nicotinamide. NAD+ + Histone N6-acetyl-L-lysine + H2O <=> Nicotinamide + Histone-L-lysine + O-Acetyl-ADP-ribose + H+ (R10633, EC 2.3.1.286). Catalysed by NAD-dependent protein deacetylase/lipoamidase: CK911_01085, CK911_06990.
  NAD+ => Nicotinamide. NAD+ + Protein N6-acetyl-L-lysine + H2O <=> Nicotinamide + Protein lysine + O-Acetyl-ADP-ribose + H+ (R10634, EC 2.3.1.286). Catalysed by NAD-dependent protein deacetylase/lipoamidase: CK911_01085, CK911_06990.
  NAD+ <=> NADP+. NADPH + NAD+ + H+ <=> NADP+ + NADH + H+ (R13176, EC 7.1.1.1). Catalysed by proton-translocating NAD(P)+ transhydrogenase subunit alpha: CK911_18270; proton-translocating NAD(P)+ transhydrogenase subunit beta: CK911_18275.
  Nicotinamide D-ribonucleotide => Nicotinate D-ribonucleotide. Nicotinamide D-ribonucleotide + H2O <=> Nicotinate D-ribonucleotide + Ammonia (R02322, EC 3.5.1.42). Catalysed by nicotinamide-nucleotide amidase: CK911_14580.
  Nicotinamide D-ribonucleotide => Nicotinamide-beta-riboside. Nicotinamide D-ribonucleotide + H2O <=> Nicotinamide-beta-riboside + Orthophosphate (R02323, EC 3.1.3.5). Catalysed by 5'-nucleotidase: CK911_05300, CK911_11595; 5'-nucleotidase: CK911_04950; 5'/3'-nucleotidase: CK911_12975; 5'-nucleotidase / UDP-sugar diphosphatase: ushA.
  Nicotinamide-beta-riboside <=> Nicotinamide. Nicotinamide-beta-riboside + Orthophosphate <=> Nicotinamide + alpha-D-Ribose 1-phosphate (R02294, EC 2.4.2.1). Catalysed by purine-nucleoside phosphorylase: deoD.

Compounds on the reference map, across all species
NAD+; NADP+; Pyruvate; Succinate; L-Aspartate; Glycerone phosphate; Fumarate; Nicotinamide; Propanoate; Succinate semialdehyde; Nicotinate; 4-Aminobutanoate; Nicotinamide D-ribonucleotide; Nicotine; Deamino-NAD+; 2,3-Dimethylmaleate; 6-Hydroxynicotinate; (S)-6-Hydroxynicotine; 2,5-Dihydroxypyridine; Nicotinate D-ribonucleotide; 6-Hydroxypseudooxynicotine; Maleic acid; Maleamate; Methylitaconate; 1-Methylnicotinamide; 2-Methyleneglutarate; (R)-6-Hydroxynicotine; 2,6-Dihydroxypyridine; Nicotinamide-beta-riboside; 2,3,6-Trihydroxypyridine; (2R,3S)-2,3-Dimethylmalate; Quinolinate; 6-Oxo-1,4,5,6-tetrahydronicotinate; Nicotinurate; Iminoaspartate; Nicotinate D-ribonucleoside; N1-Methyl-2-pyridone-5-carboxamide; N1-Methyl-4-pyridone-5-carboxamide; 1-Methylpyrrolinium; 2,6-Dihydroxynicotinate; 2,6-Dihydroxypseudooxynicotine; 4-Methylaminobutyrate; 2,6-Dihydroxy-N-methylmyosmine; Blue pigment; 2-Formylglutarate; (R)-Nicotine; (S)-2-(Hydroxymethyl)glutarate; N-Formylmaleamic acid; 4-Oxo-1-(3-pyridyl)-1-butanone; 3-Succinoylpyridine; 6-Hydroxy-3-succinoylpyridine; Pseudooxynicotine; 3,3'-Bipyridine-2,2',5,5',6,6'-hexol; 5-(N-Methyl-4,5-dihydro-1H-pyrrol-2-yl)pyridin-2-ol; N-Methylmyosmine

This pathway is Nicotinate and nicotinamide metabolism - Aeromonas sp. CU5.
KEGG pathway aem00760
Class: Metabolism > Metabolism of cofactors and vitamins

Modules complete in this genome
  NAD biosynthesis, aspartate => quinolinate => NAD (M00115)

Related pathways
  Citrate cycle (TCA cycle); Alanine, aspartate and glutamate metabolism; Tryptophan metabolism; Pyruvate metabolism; C5-Branched dibasic acid metabolism
